Nicotinate and nicotinamide metabolism - Buchnera aphidicola Ua (Uroleucon ambrosiae)
KEGG pathway buh00760
Organism: Buchnera aphidicola Ua (Uroleucon ambrosiae) (Prokaryotes > Bacteria > Enterobacteria > Buchnera)
Projected from a reference pathway through KEGG orthologs, so not all of it need apply to this organism.
Class: Metabolism > Metabolism of cofactors and vitamins

Reactions:
- Nicotinate D-ribonucleotide <=> Deamino-NAD+. ATP + Nicotinate D-ribonucleotide <=> Diphosphate + Deamino-NAD+ (R03005, EC 2.7.7.18). Catalysed by nicotinate-nucleotide adenylyltransferase: nadD (BUAMB_421).
- Deamino-NAD+ => NAD+. ATP + Deamino-NAD+ + Ammonia <=> AMP + Diphosphate + NAD+ (R00189, EC 6.3.1.5). Catalysed by NAD+ synthase: nadE (BUAMB_162).
- Nicotinate D-ribonucleotide <=> Nicotinate. Nicotinate D-ribonucleotide + Diphosphate + ADP + Orthophosphate <=> Nicotinate + 5-Phospho-alpha-D-ribose 1-diphosphate + ATP + H2O + H+ (R01724, EC 6.3.4.21). Catalysed by nicotinate phosphoribosyltransferase: pncB (BUAMB_340).
- Nicotinate D-ribonucleoside <=> Nicotinate. Nicotinate D-ribonucleoside + Orthophosphate <=> Nicotinate + alpha-D-Ribose 1-phosphate + H+ (R02295, EC 2.4.2.1). Catalysed by purine-nucleoside phosphorylase: deoD (BUAMB_515).
- Nicotinamide D-ribonucleotide <=> NAD+. ATP + Nicotinamide D-ribonucleotide <=> Diphosphate + NAD+ (R00137, EC 2.7.7.18). Catalysed by nicotinate-nucleotide adenylyltransferase: nadD.
- NAD+ => NADP+. ATP + NAD+ <=> ADP + NADP+ (R00104, EC 2.7.1.23). Catalysed by NAD+ kinase: nadK (BUAMB_173).
- Nicotinamide-beta-riboside <=> Nicotinamide. Nicotinamide-beta-riboside + Orthophosphate <=> Nicotinamide + alpha-D-Ribose 1-phosphate (R02294, EC 2.4.2.1). Catalysed by purine-nucleoside phosphorylase: deoD.
